Pathway: Sulfur cycle - Sulfobacillus thermotolerans
KEGG pathway sthr01320
Organism: Sulfobacillus thermotolerans (Prokaryotes > Bacteria > Clostridia > Sulfobacillus)
Derived from the reference map by orthology, which does not show that the pathway is active here.
Class: Pathway map

[Reactions]
* Sulfate => Adenylyl sulfate. ATP + Sulfate <=> Diphosphate + Adenylyl sulfate (R00529, EC 2.7.7.4). Catalysed by sulfate adenylyltransferase: BXT84_07895.
* 3'-Phosphoadenylyl sulfate => Sulfite. Thioredoxin + 3'-Phosphoadenylyl sulfate <=> Thioredoxin disulfide + Sulfite + Adenosine 3',5'-bisphosphate (R02021, EC 1.8.4.8). Catalysed by phosphoadenosine phosphosulfate reductase: BXT84_07900.
* Hydrogen sulfide => L-Cysteine. O-Acetyl-L-serine + Hydrogen sulfide <=> L-Cysteine + Acetate (R00897, EC 2.5.1.47). Catalysed by cysteine synthase: BXT84_05405, BXT84_09210.
* Links Sulfur and Sulfite + Hydrogen sulfide. 4 Sulfur + 4 H2O + Oxygen <=> 2 Hydrogen sulfide + 2 Sulfite (R07365, EC 1.13.11.55). Catalysed by sulfur oxygenase/reductase: BXT84_14815.

[Other genes on the map]
* BXT84_01210: hypothetical protein [K05908, K16936; EC 1.8.5.2, 1.8.5.2]
* BXT84_01215: TQO small subunit DoxD [K16937; EC 1.8.5.2]

[Modules complete in this genome]
* Cysteine biosynthesis, serine => cysteine (M00021)
